A KEGG organism pathway
Organism: Sphingorhabdus sp. M41 (Prokaryotes > Bacteria > Alphaproteobacteria > Sphingorhabdus)
Projected from a reference pathway through KEGG orthologs, so not all of it need apply to this organism.

[Reactions]
di-trans,poly-cis-Undecaprenyl diphosphate => di-trans,poly-cis-Undecaprenyl phosphate. di-trans,poly-cis-Undecaprenyl diphosphate + H2O <=> di-trans,poly-cis-Undecaprenyl phosphate + Orthophosphate (R05627, EC 3.6.1.27). Catalysed by undecaprenyl-diphosphatase: AZE99_14875.
UDP-N-acetyl-alpha-D-glucosamine => UDP-2-acetamido-4-dehydro-2,6-dideoxyglucose. UDP-N-acetyl-alpha-D-glucosamine <=> UDP-2-acetamido-4-dehydro-2,6-dideoxyglucose + H2O (R10266, EC 4.2.1.135). Catalysed by UDP-N-acetylglucosamine 4,6-dehydratase: AZE99_09855.

This pathway is Teichoic acid biosynthesis - Sphingorhabdus sp. M41.
KEGG pathway sphg00552
Class: Metabolism > Glycan biosynthesis and metabolism
